Model Exported from COBRA Toolbox (hongzhonglu/yeast_GEM_multi_omics_analysis): Galactose metabolism
Organism: Saccharomyces cerevisiae S288C
5 reactions and 2 genes.

1. UTP-glucose-1-phosphate uridylyltransferase (r_1084)
   D-glucose 1-phosphate + H+ + UTP <-> diphosphate + UDP-D-glucose  (cytoplasm)
   Genes: YHL012W or UGP1 [YKL035W]
   Note: MetaNetX ID curated (PR #220)

2. ATP:D-tagatose 6-phosphotransferase (r_4393)
   ATP + D-tagatose -> ADP + H+ + D-tagatofuranose 6-phosphate  (cytoplasm)

3. D-tagatose 6-phosphate 4-epimerase (r_4394)
   D-tagatofuranose 6-phosphate <-> D-fructose 6-phosphate  (cytoplasm)
   Note: added after the Biolog update (PR #149); D-tagatose_C Source

4. a-galactosidase (stachyose) (r_4585)
   H2O + stachyose -> D-galactose + raffinose  (cytoplasm)
   Note: metabolites observed in metabolomics data (PR #156)

5. stachyose synthase (r_4586)
   sucrose + stachyose -> 2 raffinose  (cytoplasm)
   Note: metabolites observed in metabolomics data (PR #156)